One subsystem of ASYNPD (opencobra/COBRA.papers), a genome-scale metabolic model of Homo sapiens: 15 reactions and 21 genes.

1. Beta-Galactoside Alpha-2, 3-Sialyltransferase, EC 2.4.99.4
   Cytidine-5'-Monophosphate-N-Acetyl-Beta-Neuraminate + Gibberellin A1 => H+ + Cytidine 5'-Monophosphate + Gm1B  (cytosol)
   Genes: ST3GAL1 or ST3GAL4 or ST3GAL2
   KEGG R05957

2. HMR 0823, EC 2.4.99.-, 2.4.99.7
   Cytidine-5'-Monophosphate-N-Acetyl-Beta-Neuraminate + Gm1B => H+ + Cytidine 5'-Monophosphate + N-Acetylneuraminosyl-D-Galactosyl-N-Acetyl-D-Galactosaminyl-(N-Acetylneuraminosyl)-D-Galactosyl-D-Glucosylceramide Dianion  (cytosol)
   Genes: ST6GALNAC5 or ST6GALNAC4 or ST6GALNAC6 or ST6GALNAC3
   KEGG R05959

3. Lactosylceramide Alpha-2, 3-Sialyltransferase, EC 2.4.99.9
   Cytidine-5'-Monophosphate-N-Acetyl-Beta-Neuraminate + Gibberellin A1 => H+ + Cytidine 5'-Monophosphate + Ganglioside Gm1  (cytosol)
   Genes: ST3GAL5
   KEGG R06003

4. Alpha-N-Acetylneuraminate Alpha-2, 8-Sialyltransferase, EC 2.4.99.8
   Cytidine-5'-Monophosphate-N-Acetyl-Beta-Neuraminate + Ganglioside Gm1 => H+ + Cytidine 5'-Monophosphate + Gd1B  (cytosol)
   Genes: ST8SIA1
   KEGG R06005

5. Beta-Galactoside Alpha-2, 3-Sialyltransferase, EC 2.4.99.4
   Cytidine-5'-Monophosphate-N-Acetyl-Beta-Neuraminate + Gd1B => H+ + Cytidine 5'-Monophosphate + Gt1B  (cytosol)
   Genes: ST3GAL1 or ST3GAL4 or ST3GAL2
   KEGG R05949

6. HMR 0846, EC 2.4.99.-
   Cytidine-5'-Monophosphate-N-Acetyl-Beta-Neuraminate + Gt1B => H+ + Cytidine 5'-Monophosphate + Gq1B  (cytosol)
   Genes: ST8SIA5
   KEGG R05950

7. Exo-Alpha-Sialidase, EC 3.2.1.18
   H2O + Gq1B => N-Acetylneuraminate + Gt1B  (cytosol)
   Genes: NEU2 or NEU3 or NEU4 or NEU1 or NEU1 or NEU1
   KEGG R05996

8. Globotriaosylceramide 3-Beta-N-Acetylgalactosaminyltransferase, EC 2.4.1.79
   Trihexosyl Ceramide + Uridine-5'-Diphosphate-N-Acetyl-D-Galactosamine => H+ + Uridine Diphosphate + Globoside  (cytosol)
   Genes: B3GALNT1
   KEGG R05962

9. Beta-N-Acetylhexosaminidase, EC 3.2.1.52
   H2O + Globoside => Trihexosyl Ceramide + N-Acetyl-D-Galactosamine  (cytosol)
   Genes: HEXB or HEXD or HEXA
   KEGG R05963

10. Globoside Alpha-N-Acetylgalactosaminyltransferase, EC 2.4.1.88
   Globoside + Uridine-5'-Diphosphate-N-Acetyl-D-Galactosamine => H+ + Uridine Diphosphate + N-Acetyl-D-galactosaminyl-N-Acetyl-D-galactosaminyl-1,3-D-galactosyl-1,4-D-galactosyl-1,4-D-glucosylceramide  (cytosol)
   Genes: GBGT1
   KEGG R05965

11. Alpha-N-Acetylgalactosaminidase, EC 3.2.1.49
   H2O + N-Acetyl-D-galactosaminyl-N-Acetyl-D-galactosaminyl-1,3-D-galactosyl-1,4-D-galactosyl-1,4-D-glucosylceramide => N-Acetyl-D-Galactosamine + Globoside  (cytosol)
   Genes: NAGA
   KEGG R05966

12. (N-Acetylneuraminyl)-Galactosylglucosylceramide N-Acetylgalactosaminyltransferase, EC 2.4.1.92
   Galactosyl Glucosyl Ceramide + Uridine-5'-Diphosphate-N-Acetyl-D-Galactosamine => H+ + Uridine Diphosphate + Gibberellin A2  (cytosol)
   Genes: B4GALNT1
   KEGG R05938

13. Beta-N-Acetylhexosaminidase, EC 3.2.1.52
   H2O + Gibberellin A2 => Galactosyl Glucosyl Ceramide + N-Acetyl-D-Galactosamine  (cytosol)
   Genes: HEXB or HEXD or HEXA
   KEGG R06001

14. (N-Acetylneuraminyl)-Galactosylglucosylceramide N-Acetylgalactosaminyltransferase, EC 2.4.1.92
   Uridine-5'-Diphosphate-N-Acetyl-D-Galactosamine + Alpha-N-Acetylneuraminosyl-(2->3)-Beta-D-Galactosyl-(1->4)-Beta-D-Glucosylceramide => H+ + Uridine Diphosphate + N-Acetyl-Beta-D-Galactosaminyl-(1->4)-[Alpha-N-Acetylneuraminosyl-(2->3)]-Beta-D-Galactosyl-Beta-D-Glucosyl-(1<->1)-Ceramide Anion  (cytosol)
   Genes: B4GALNT1
   KEGG R05939

15. Beta-N-Acetylhexosaminidase, EC 3.2.1.52
   H2O + N-Acetyl-Beta-D-Galactosaminyl-(1->4)-[Alpha-N-Acetylneuraminosyl-(2->3)]-Beta-D-Galactosyl-Beta-D-Glucosyl-(1<->1)-Ceramide Anion => N-Acetyl-D-Galactosamine + Alpha-N-Acetylneuraminosyl-(2->3)-Beta-D-Galactosyl-(1->4)-Beta-D-Glucosylceramide  (cytosol)
   Genes: HEXB or HEXD or HEXA
   KEGG R06004

Subsystem: Glycosphingolipid metabolism